Model Exported from COBRA Toolbox (hongzhonglu/yeast_GEM_multi_omics_analysis): Transport [c, e]
Organism: Saccharomyces cerevisiae S288C
204 reactions and 91 genes.

1. ATPase, cytosolic (r_0227)
   ATP + H2O => ADP + H+ + phosphate  (cytoplasm)
   Genes: (PMP1 [YCR024C-A] and PMP2 [YEL017C-A] and PMA1 [YGL008C]) or (PMP1 [YCR024C-A] and PMP2 [YEL017C-A] and PMA2 [YPL036W]) or YND1 [YER005W]

2. (R,R)-butanediol transport (r_1097)
   (R,R)-2,3-butanediol (s_0035) <=> (R,R)-2,3-butanediol (s_0036)  (cytoplasm)

3. 2-methylbutyl transport (r_1098)
   2-methylbutyl acetate (s_0172) => 2-methylbutyl acetate (s_0173)  (cytoplasm)

4. 4-aminobutyrate transport (r_1101)
   gamma-aminobutyrate (s_0736) + H+ (s_0796) => gamma-aminobutyrate (s_0734) + H+ (s_0794)  (cytoplasm)
   Genes: UGA4 [YDL210W] or PUT4 [YOR348C]

5. 5-formyltetrahydrofolic acid transport (r_1103)
   5-formyltetrahydrofolic acid (s_0320) <=> 5-formyltetrahydrofolic acid (s_0319)  (cytoplasm)

6. acetic ester transport (r_1107)
   ethyl acetate (s_0685) => ethyl acetate (s_0686)  (cytoplasm)

7. adenosine transport (r_1109)
   adenosine (s_0387) + H+ (s_0796) => adenosine (s_0386) + H+ (s_0794)  (cytoplasm)
   Genes: FUN26 [YAL022C]

8. ammonia transport (r_1115)
   ammonium (s_0420) <=> ammonium (s_0419)  (cytoplasm)
   Genes: ATO3 [YDR384C] or MEP1 [YGR121C] or MEP2 [YNL142W] or MEP3 [YPR138C]

9. cytidine transport (r_1132)
   cytidine (s_0544) + H+ (s_0796) => cytidine (s_0543) + H+ (s_0794)  (cytoplasm)
   Genes: FUN26 [YAL022C]

10. D-fructose transport (r_1134)
   D-fructose (s_0554) => D-fructose (s_0553)  (cytoplasm)
   Genes: HXT15 [YDL245C] or HXT7 [YDR342C] or HXT6 [YDR343C] or HXT3 [YDR345C] or HXT13 [YEL069C] or HXT10 [YFL011W] or HXT4 [YHR092C] or HXT1 [YHR094C] or HXT5 [YHR096C] or HXT8 [YJL214W] or HXT9 [YJL219W] or HXT16 [YJR158W] or HXT2 [YMR011W] or HXT17 [YNR072W] or HXT11 [YOL156W]
   Note: equation curated (Issue #332)

11. D-galactose transport (r_1135)
   D-galactose (s_0559) + H+ (s_0796) => D-galactose (s_0558) + H+ (s_0794)  (cytoplasm)
   Genes: HXT10 [YFL011W] or HXT9 [YJL219W] or GAL2 [YLR081W] or HXT14 [YNL318C] or HXT11 [YOL156W]

12. D-mannose transport (r_1139)
   D-mannose (s_0572) + H+ (s_0796) => D-mannose (s_0571) + H+ (s_0794)  (cytoplasm)
   Genes: HXT15 [YDL245C] or HXT7 [YDR342C] or HXT1 [YHR094C] or HXT6 [YDR343C] or HXT3 [YDR345C] or HXT13 [YEL069C] or HXT10 [YFL011W] or HXT5 [YHR096C] or HXT8 [YJL214W] or HXT9 [YJL219W] or HXT16 [YJR158W] or HXT17 [YNR072W] or HXT11 [YOL156W]

13. ethanolamine transport (r_1149)
   ethanolamine (s_0684) <=> ethanolamine (s_0683)  (cytoplasm)
   Genes: HNM1 [YGL077C]

14. folic acid transport (r_1164)
   folate (s_0720) <=> folate (s_0719)  (cytoplasm)

15. glucose transport (r_1166)
   D-glucose (s_0565) => D-glucose (s_0563)  (cytoplasm)
   Genes: HXT15 [YDL245C] or MPH2 [YDL247W] or HXT7 [YDR342C] or HXT6 [YDR343C] or HXT3 [YDR345C] or STL1 [YDR536W] or HXT13 [YEL069C] or HXT10 [YFL011W] or HXT4 [YHR092C] or HXT1 [YHR094C] or HXT5 [YHR096C] or HXT8 [YJL214W] or HXT9 [YJL219W] or HXT16 [YJR158W] or MPH3 [YJR160C] or GAL2 [YLR081W] or HXT2 [YMR011W] or HXT17 [YNR072W] or HXT11 [YOL156W] or CIN10 [YDR387C]

16. glycine transport (r_1173)
   H+ (s_0796) + L-glycine (s_1004) <=> H+ (s_0794) + L-glycine (s_1003)  (cytoplasm)
   Genes: AGP1 [YCL025C] or GAP1 [YKR039W] or TAT2 [YOL020W] or PUT4 [YOR348C] or DIP5 [YPL265W]

17. inositol transport (r_1177)
   H+ (s_0796) + myo-inositol (s_1154) => H+ (s_0794) + myo-inositol (s_1153)  (cytoplasm)
   Genes: ITR1 [YDR497C] or ITR2 [YOL103W]

18. iron (II) transport (r_1178)
   iron(2+) (s_0925) => iron(2+) (s_0924)  (cytoplasm)
   Genes: FET4 [YMR319C] or FET3 [YMR058W]

19. isoamyl acetate transport (r_1180)
   isoamyl acetate (s_0927) => isoamyl acetate (s_0928)  (cytoplasm)

20. isobutyl acetate transport (r_1181)
   isobutyl acetate (s_0935) => isobutyl acetate (s_0936)  (cytoplasm)

21. L-alanine transport (r_1183)
   H+ (s_0796) + L-alanine (s_0956) <=> H+ (s_0794) + L-alanine (s_0955)  (cytoplasm)
   Genes: AGP1 [YCL025C] or GAP1 [YKR039W] or PUT4 [YOR348C] or DIP5 [YPL265W]

22. L-arganine transport (r_1184)
   H+ (s_0796) + L-arginine (s_0966) <=> H+ (s_0794) + L-arginine (s_0965)  (cytoplasm)
   Genes: CAN1 [YEL063C] or GAP1 [YKR039W] or ALP1 [YNL270C]

23. L-asparagine transport (r_1186)
   H+ (s_0796) + L-asparagine (s_0970) <=> H+ (s_0794) + L-asparagine (s_0969)  (cytoplasm)
   Genes: AGP1 [YCL025C] or GNP1 [YDR508C] or GAP1 [YKR039W] or DIP5 [YPL265W]

24. L-aspartate transport (r_1190)
   H+ (s_0796) + L-aspartate (s_0974) <=> H+ (s_0794) + L-aspartate (s_0973)  (cytoplasm)
   Genes: AGP3 [YFL055W] or GAP1 [YKR039W] or DIP5 [YPL265W]

25. L-carnitine transport (r_1191)
   (R)-carnitine (s_0022) <=> (R)-carnitine (s_0021)  (cytoplasm)
   Genes: AGP2 [YBR132C]

26. L-cystine transport (r_1192)
   H+ (s_0796) + L-cysteine (s_0982) <=> H+ (s_0794) + L-cysteine (s_0981)  (cytoplasm)
   Genes: BAP2 [YBR068C] or TAT1 [YBR069C] or AGP1 [YCL025C] or BAP3 [YDR046C] or GNP1 [YDR508C] or GAP1 [YKR039W] or TAT2 [YOL020W]

27. L-glutamate transport (r_1196)
   H+ (s_0796) + L-glutamate (s_0992) <=> H+ (s_0794) + L-glutamate (s_0991)  (cytoplasm)
   Genes: AGP1 [YCL025C] or AGP3 [YFL055W] or GAP1 [YKR039W] or DIP5 [YPL265W]

28. L-glutamine transport (r_1199)
   H+ (s_0796) + L-glutamine (s_1000) <=> H+ (s_0794) + L-glutamine (s_0999)  (cytoplasm)
   Genes: AGP1 [YCL025C] or GNP1 [YDR508C] or GAP1 [YKR039W] or DIP5 [YPL265W]

29. L-histidine transport (r_1201)
   H+ (s_0796) + L-histidine (s_1007) <=> H+ (s_0794) + L-histidine (s_1006)  (cytoplasm)
   Genes: TAT1 [YBR069C] or HIP1 [YGR191W] or GAP1 [YKR039W]

30. L-isoleucine transport (r_1205)
   H+ (s_0796) + L-isoleucine (s_1017) <=> H+ (s_0794) + L-isoleucine (s_1016)  (cytoplasm)
   Genes: BAP2 [YBR068C] or TAT1 [YBR069C] or AGP1 [YCL025C] or BAP3 [YDR046C] or GAP1 [YKR039W]

31. L-leucine transport (r_1211)
   H+ (s_0796) + L-leucine (s_1022) <=> H+ (s_0794) + L-leucine (s_1021)  (cytoplasm)
   Genes: BAP2 [YBR068C] or TAT1 [YBR069C] or AGP1 [YCL025C] or BAP3 [YDR046C] or GNP1 [YDR508C] or GAP1 [YKR039W]

32. L-lysine transport (r_1213)
   H+ (s_0796) + L-lysine (s_1026) <=> H+ (s_0794) + L-lysine (s_1025)  (cytoplasm)
   Genes: GAP1 [YKR039W] or LYP1 [YNL268W]

33. L-methionine transport (r_1214)
   H+ (s_0796) + L-methionine (s_1030) <=> H+ (s_0794) + L-methionine (s_1029)  (cytoplasm)
   Genes: BAP2 [YBR068C] or AGP1 [YCL025C] or BAP3 [YDR046C] or GNP1 [YDR508C] or MUP1 [YGR055W] or MUP3 [YHL036W] or GAP1 [YKR039W]

34. L-phenylalanine transport (r_1215)
   H+ (s_0796) + L-phenylalanine (s_1033) <=> H+ (s_0794) + L-phenylalanine (s_1032)  (cytoplasm)
   Genes: BAP2 [YBR068C] or AGP1 [YCL025C] or BAP3 [YDR046C] or GAP1 [YKR039W] or TAT2 [YOL020W]

35. L-proline transport (r_1216)
   H+ (s_0796) + L-proline (s_1036) <=> H+ (s_0794) + L-proline (s_1035)  (cytoplasm)
   Genes: GAP1 [YKR039W] or PUT4 [YOR348C]

36. L-serine transport (r_1217)
   H+ (s_0796) + L-serine (s_1041) <=> H+ (s_0794) + L-serine (s_1039)  (cytoplasm)
   Genes: AGP1 [YCL025C] or GNP1 [YDR508C] or AGP3 [YFL055W] or GAP1 [YKR039W] or DIP5 [YPL265W] or TMS1 [YDR105C]

37. L-threonine transport (r_1218)
   H+ (s_0796) + L-threonine (s_1046) <=> H+ (s_0794) + L-threonine (s_1045)  (cytoplasm)
   Genes: AGP1 [YCL025C] or GNP1 [YDR508C] or GAP1 [YKR039W]

38. L-tryptophan transport (r_1219)
   H+ (s_0796) + L-tryptophan (s_1049) <=> H+ (s_0794) + L-tryptophan (s_1048)  (cytoplasm)
   Genes: BAP2 [YBR068C] or TAT1 [YBR069C] or BAP3 [YDR046C] or GAP1 [YKR039W] or TAT2 [YOL020W]

39. L-tyrosine transport (r_1223)
   H+ (s_0796) + L-tyrosine (s_1052) <=> H+ (s_0794) + L-tyrosine (s_1051)  (cytoplasm)
   Genes: BAP2 [YBR068C] or TAT1 [YBR069C] or AGP1 [YCL025C] or BAP3 [YDR046C] or GAP1 [YKR039W] or TAT2 [YOL020W]

40. L-valine transport (r_1224)
   H+ (s_0796) + L-valine (s_1057) <=> H+ (s_0794) + L-valine (s_1056)  (cytoplasm)
   Genes: BAP2 [YBR068C] or TAT1 [YBR069C] or AGP1 [YCL025C] or BAP3 [YDR046C] or GAP1 [YKR039W]

41. orntithine transport (r_1238)
   H+ (s_0796) + ornithine (s_1267) <=> H+ (s_0794) + ornithine (s_1266)  (cytoplasm)
   Genes: GAP1 [YKR039W]

42. phenethyl acetate transport (r_1243)
   phenethyl acetate (s_1316) => phenethyl acetate (s_1317)  (cytoplasm)

43. phosphate transport (r_1244)
   H+ (s_0796) + phosphate (s_1324) <=> H+ (s_0794) + phosphate (s_1322)  (cytoplasm)
   Genes: PHO89 [YBR296C] or PHO87 [YCR037C] or PHO90 [YJL198W] or PHO84 [YML123C] or PHO91 [YNR013C]

44. potassium transport (r_1249)
   H+ (s_0796) + potassium (s_1374) <=> H+ (s_0794) + potassium (s_1373)  (cytoplasm)
   Genes: NHX1 [YDR456W] or TRK1 [YJL129C]

45. putrescine transport (r_1251)
   H+ (s_0794) + putrescine (s_1390) <=> H+ (s_0796) + putrescine (s_1389)  (cytoplasm)
   Genes: TPO1 [YLL028W] or TPO4 [YOR273C]

46. sodium proton antiporter (r_1258)
   H+ (s_0796) + sodium (s_1437) <=> H+ (s_0794) + sodium (s_1438)  (cytoplasm)
   Genes: NHX1 [YDR456W] or NHA1 [YLR138W]

47. spermidine transport (r_1260)
   H+ (s_0794) + spermidine (s_1440) <=> H+ (s_0796) + spermidine (s_1439)  (cytoplasm)
   Genes: AGP2 [YBR132C] or DUR3 [YHL016C] or GAP1 [YKR039W] or TPO1 [YLL028W] or TPO4 [YOR273C] or SAM3 [YPL274W]

48. spermine transport (r_1262)
   H+ (s_0794) + spermine (s_1443) <=> H+ (s_0796) + spermine (s_1442)  (cytoplasm)
   Genes: TPO2 [YGR138C] or TPO1 [YLL028W] or TPO4 [YOR273C] or TPO3 [YPR156C]

49. sulfate uniport (r_1266)
   sulphate (s_1468) => sulphate (s_1467)  (cytoplasm)
   Genes: SUL1 [YBR294W] or SUL2 [YLR092W]

50. taurine transport (r_1268)
   taurine (s_1471) <=> taurine (s_1472)  (cytoplasm)

51. thiamine transport (r_1270)
   H+ (s_0796) + thiamine (s_1490) => H+ (s_0794) + thiamine (s_1489)  (cytoplasm)
   Genes: THI7 [YLR237W] or NRT1 [YOR071C] or THI72 [YOR192C]
   Note: MetaNetX ID curated (PR #220)

52. water diffusion (r_1277)
   H2O (s_0805) <=> H2O (s_0803)  (cytoplasm)
   Genes: AQY2 [YLL052C] or AQY1 [YPR192W]

53. 2-isopropylmalate transport (r_1573)
   2-isopropylmalate (s_0162) <=> 2-isopropylmalate (s_0163)  (cytoplasm)

54. 2-methyl-1-butanol transport (r_1575)
   2-methylbutanol (s_0169) <=> 2-methylbutanol (s_0170)  (cytoplasm)

55. 2-methylbutanal transport (r_1578)
   2-methylbutanal (s_0166) <=> 2-methylbutanal (s_0167)  (cytoplasm)

56. 2-methylpropanal transport (r_1582)
   isobutyraldehyde (s_0937) <=> isobutyraldehyde (s_0938)  (cytoplasm)

57. 2-phenylethanol transport (r_1590)
   2-phenylethanol (s_0186) <=> 2-phenylethanol (s_0185)  (cytoplasm)

58. 3-methyl-oxopentanoate trasport (r_1597)
   (S)-3-methyl-2-oxopentanoate (s_0058) <=> (S)-3-methyl-2-oxopentanoate (s_0056)  (cytoplasm)

59. 3-methylbutanal transport (r_1599)
   3-methylbutanal (s_0234) <=> 3-methylbutanal (s_0235)  (cytoplasm)
   Note: MetaNetX ID curated (PR #220)

60. 4-aminobenzoate transport (r_1605)
   4-aminobenzoate (s_0271) <=> 4-aminobenzoate (s_0272)  (cytoplasm)

61. 7,8-diaminononanoate transport (r_1628)
   7,8-diaminononanoate (s_0342) <=> 7,8-diaminononanoate (s_0341)  (cytoplasm)

62. acetaldehyde transport (r_1633)
   acetaldehyde (s_0360) <=> acetaldehyde (s_0359)  (cytoplasm)

63. citrate transport (r_1686)
   citrate (s_0523) <=> citrate (s_0522)  (cytoplasm)

64. CO2 transport (r_1697)
   CO2 (s_0456) <=> CO2 (s_0458)  (cytoplasm)

65. D-glucosamine 6-phosphate uniport (r_1713)
   alpha-D-glucosamine 6-phosphate (s_0413) <=> alpha-D-glucosamine 6-phosphate (s_0412)  (cytoplasm)

66. deoxyadenosine transport (r_1728)
   2'-deoxyadenosine (s_0133) => 2'-deoxyadenosine (s_0132)  (cytoplasm)

67. deoxycytidine transport (r_1731)
   deoxycytidine (s_0611) => deoxycytidine (s_0610)  (cytoplasm)

68. deoxyguanosine transport (r_1732)
   2'-deoxyguanosine (s_0135) => 2'-deoxyguanosine (s_0134)  (cytoplasm)

69. deoxyinosine transport (r_1733)
   2'-deoxyinosine (s_0137) => 2'-deoxyinosine (s_0136)  (cytoplasm)

70. dTTP uniport (r_1750)
   dTTP (s_0651) <=> dTTP (s_0650)  (cytoplasm)

71. ethanol transport (r_1762)
   ethanol (s_0680) <=> ethanol (s_0681)  (cytoplasm)

72. myristate (n-C14:0) transport (r_1777)
   myristate (s_1163) <=> myristate (s_1161)  (cytoplasm)

73. formate transport (r_1796)
   fumarate (s_0726) <=> fumarate (s_0725)  (cytoplasm)

74. glycoaldehyde transport (r_1813)
   glycolaldehyde (s_0776) <=> glycolaldehyde (s_0775)  (cytoplasm)

75. guanosine transport (r_1823)
   guanosine (s_0791) => guanosine (s_0790)  (cytoplasm)

76. H+ diffusion (r_1824)
   H+ (s_0796) => H+ (s_0794)  (cytoplasm)

77. hexadecanoate (n-C16:0) transport (r_1835)
   palmitate (s_1288) <=> palmitate (s_1286)  (cytoplasm)
   Genes: FAT1 [YBR041W]

78. hexadecenoate (n-C16:1) transport (r_1836)
   palmitoleate (s_1295) <=> palmitoleate (s_1293)  (cytoplasm)
   Genes: FAT1 [YBR041W]

79. hypoxanthine transport (r_1842)
   hypoxanthine (s_0844) <=> hypoxanthine (s_0843)  (cytoplasm)

80. indole-3-acetaldehyde transport (r_1845)
   indol-3-ylacetaldehyde (s_0850) <=> indol-3-ylacetaldehyde (s_0851)  (cytoplasm)

81. inosine transport (r_1848)
   inosine (s_0857) => inosine (s_0856)  (cytoplasm)

82. isoamyl alcohol transport (r_1863)
   isoamylol (s_0929) <=> isoamylol (s_0930)  (cytoplasm)

83. isobutyl alcohol transport (r_1868)
   isobutanol (s_0932) <=> isobutanol (s_0933)  (cytoplasm)

84. L-arabinitol transport (r_1876)
   L-arabinitol (s_0962) <=> L-arabinitol (s_0961)  (cytoplasm)

85. L-homoserine transport (r_1895)
   L-homoserine (s_1015) <=> L-homoserine (s_1014)  (cytoplasm)

86. L-malate transport (r_1901)
   (S)-malate (s_0067) <=> (S)-malate (s_0066)  (cytoplasm)

87. alpha-ketoglutarate/malate transporter (r_1652)
   (S)-malate (s_0067) + 2-oxoglutarate (s_0180) <=> (S)-malate (s_0066) + 2-oxoglutarate (s_0181)  (cytoplasm)

88. 2-oxoglutarate transport (r_1588)
   2-oxoglutarate (s_0181) <=> 2-oxoglutarate (s_0180)  (cytoplasm)

89. L-sorbose transport (r_1910)
   L-sorbose (s_1044) <=> L-sorbose (s_1043)  (cytoplasm)
   Genes: HXT15 [YDL245C] or HXT7 [YDR342C] or HXT6 [YDR343C] or HXT3 [YDR345C] or HXT13 [YEL069C] or HXT10 [YFL011W] or HXT4 [YHR092C] or HXT5 [YHR096C] or HXT8 [YJL214W] or HXT9 [YJL219W] or HXT16 [YJR158W] or HXT17 [YNR072W] or HXT11 [YOL156W]

90. NMN transport (r_1972)
   NMN (s_1225) => NMN (s_1224)  (cytoplasm)

91. O2 transport (r_1979)
   oxygen (s_1277) <=> oxygen (s_1275)  (cytoplasm)

92. octadecanoate (n-C18:0) transport (r_1981)
   stearate (s_1450) <=> stearate (s_1449)  (cytoplasm)
   Genes: FAT1 [YBR041W]

93. oxaloacetate transport (r_1988)
   oxaloacetate (s_1271) <=> oxaloacetate (s_1272)  (cytoplasm)

94. PAP uniport (r_1998)
   adenosine 3',5'-bismonophosphate (s_0391) <=> adenosine 3',5'-bismonophosphate (s_0390)  (cytoplasm)

95. phenylacetaldehyde transport (r_2002)
   phenylacetaldehyde (s_1318) <=> phenylacetaldehyde (s_1319)  (cytoplasm)

96. succinate transport (r_2057)
   succinate (s_1459) <=> succinate (s_1458)  (cytoplasm)

97. thymidine transport (r_2075)
   thymidine (s_1494) <=> thymidine (s_1493)  (cytoplasm)

98. tryptophol transport (r_2084)
   tryptophol (s_1529) <=> tryptophol (s_1530)  (cytoplasm)

99. xanthine transport (r_2101)
   9H-xanthine (s_0358) <=> 9H-xanthine (s_0357)  (cytoplasm)

100. xanthosine transport (r_2103)
   xanthosine (s_1564) => xanthosine (s_1563)  (cytoplasm)

101. xylitol transport (r_2105)
   xylitol (s_1567) <=> xylitol (s_1566)  (cytoplasm)
   Genes: HXT15 [YDL245C] or FPS1 [YLL043W]

102. 14-demethyllanosterol transport (r_2136)
   14-demethyllanosterol (s_2766) <=> 14-demethyllanosterol (s_0122)  (cytoplasm)

103. ergosta-5,7,22,24(28)-tetraen-3beta-ol transport (r_2139)
   ergosta-5,7,22,24(28)-tetraen-3beta-ol (s_2768) <=> ergosta-5,7,22,24(28)-tetraen-3beta-ol (s_0662)  (cytoplasm)

104. octanoate (n-C8:0) transport (r_2184)
   octanoate (s_1250) <=> octanoate (s_1248)  (cytoplasm)

105. decanoate (n-C10:0) transport (r_2185)
   decanoate (s_0597) <=> decanoate (s_0595)  (cytoplasm)

106. laurate (n-C12:0) transport (r_2186)
   laurate (s_1067) <=> laurate (s_1065)  (cytoplasm)
   Genes: FAT1 [YBR041W]

107. octadecenoate (n-C18:1) transport (r_2192)
   oleate (s_2826) <=> oleate (s_1260)  (cytoplasm)
   Genes: FAT1 [YBR041W]

108. P-type cation-transporting ATPase (EC 3.6.3.3) (Cadmium resistance protein 2) (Cadmium-translocating P-type ATPase) (Cd(2+)-exporting ATPase) (r_4172)
   ATP + H2O + cadmium(2+) => ADP + H+ + phosphate + cadmium(2+)  (cytoplasm)
   Genes: PCA1 [YBR295W]
   Note: added after new annotation (PR #142)

109. Sodium transport ATPase 5 (EC 3.6.3.7) (r_4224)
   ATP + H2O + sodium => ADP + H+ + phosphate + sodium  (cytoplasm)
   Genes: ENA5 [YDR038C] or ENA2 [YDR039C] or ENA1 [YDR040C]
   Note: added after new annotation (PR #142)

110. glycerol 2-phosphate(2-) transport (r_4341)
   glycerol 2-phosphate(2-) (s_4063) <=> glycerol 2-phosphate(2-) (s_4062)  (cytoplasm)

111. L-Threonine phosphate transport in via proton symport (r_4343)
   H+ (s_0796) + O-phospho-L-threonine (s_4065) <=> H+ (s_0794) + O-phospho-L-threonine (s_4064)  (cytoplasm)

112. Guanosine transport via proton symport (r_4346)
   H+ (s_0796) + guanosine 2'-monophosphate (s_4067) <=> H+ (s_0794) + guanosine 2'-monophosphate (s_4066)  (cytoplasm)
   Note: added after the Biolog update (PR #149); guanosine 2'-monophosphate_P Source

113. Guanosine transport via proton symport(for 3'-GMP) (r_4348)
   H+ (s_0796) + 3'-GMP (s_4069) <=> H+ (s_0794) + 3'-GMP (s_4068)  (cytoplasm)
   Note: added after the Biolog update (PR #149); 3'-GMP_P Source

114. 2-Phosphoglycolate transport in/out via proton symport (r_4349)
   H+ (s_0796) + 2-phosphoglycolate (s_4070) <=> H+ (s_0794) + 2-phosphoglycolate (s_4071)  (cytoplasm)

115. cysteamine S-phosphate transport via proton symport (r_4352)
   cysteamine S-phosphate (s_4075) <=> cysteamine S-phosphate (s_4072)  (cytoplasm)
   Note: added after the Biolog update (PR #149); cysteamine S-phosphate_P Source

116. 2-aminobutyrate transport (r_4356)
   H+ (s_0796) + 2-aminobutanoate (s_4080) <=> H+ (s_0794) + 2-aminobutanoate (s_4079)  (cytoplasm)
   Note: added after the Biolog update (PR #149); 2-aminobutanoate_N Source

117. Uridine 2'-phosphate transport in via proton symport (r_4358)
   H+ (s_0796) + uridine 2'-phosphate (s_4082) <=> H+ (s_0794) + uridine 2'-phosphate (s_4081)  (cytoplasm)

118. 3'-UMP transport in via proton symport (r_4360)
   H+ (s_0796) + 3'-UMP (s_4084) <=> H+ (s_0794) + 3'-UMP (s_4083)  (cytoplasm)

119. N-phosphocreatine transport (r_4364)
   H+ (s_0796) + N-phosphocreatine (s_4090) <=> H+ (s_0794) + N-phosphocreatine (s_4088)  (cytoplasm)
   Note: added after the Biolog update (PR #149); N-phosphocreatine_P Source

120. creatinine transport (r_4365)
   H+ (s_0796) + creatinine (s_4091) <=> H+ (s_0794) + creatinine (s_4089)  (cytoplasm)
   Note: added after the Biolog update (PR #149); N-phosphocreatine_P Source

121. L-arginine phosphate transport in/out via proton symport (r_4367)
   H+ (s_0796) + N(omega)-phospho-L-arginine (s_4093) <=> H+ (s_0794) + N(omega)-phospho-L-arginine (s_4092)  (cytoplasm)

122. Tripolyphosphate transport in via proton symport (r_4369)
   H+ (s_0796) + triphosphate (s_4099) <=> H+ (s_0794) + triphosphate (s_4098)  (cytoplasm)

123. Cytidine- 2'- Monophosphate transport in via proton symport (r_4371)
   H+ (s_0796) + cytidine 2'-phosphate (s_4101) <=> H+ (s_0794) + cytidine 2'-phosphate (s_4100)  (cytoplasm)

124. 2',3'-Cyclic UMP transport in via proton symport (r_4373)
   H+ (s_0796) + 2',3'-cyclic UMP (s_4103) <=> H+ (s_0794) + 2',3'-cyclic UMP (s_4102)  (cytoplasm)

125. 3-Sulfino-L-alanine transport via proton antiport (r_4375)
   H+ (s_0796) + 3-sulfino-L-alanine (s_4105) <=> H+ (s_0794) + 3-sulfino-L-alanine (s_4104)  (cytoplasm)

126. 3AMP transport via diffusion (extracellular to periplasm) (r_4377)
   3'-AMP (s_4107) <=> 3'-AMP (s_4106)  (cytoplasm)

127. Palatinose transport in via proton symport (r_4379)
   H+ (s_0796) + 6-O-alpha-D-glucopyranosyl-D-fructofuranose (s_4109) <=> H+ (s_0794) + 6-O-alpha-D-glucopyranosyl-D-fructofuranose (s_4108)  (cytoplasm)

128. Acetylcysteine transport via proton symport (r_4381)
   H+ (s_0796) + N-acetyl-L-cysteine (s_4111) <=> H+ (s_0794) + N-acetyl-L-cysteine (s_4110)  (cytoplasm)

129. etrathionate transport via diffusion (r_4383)
   tetrathionate (s_4114) <=> tetrathionate (s_4112)  (cytoplasm)

130. 5-Dehydro-D-gluconate transport via proton symport (r_4385)
   H+ (s_0796) + 5-dehydro-D-gluconate (s_4118) <=> H+ (s_0794) + 5-dehydro-D-gluconate (s_4117)  (cytoplasm)

131. 2',3'-Cyclic CMP transport in via proton symport (r_4389)
   H+ (s_0796) + 2',3'-cyclic CMP (s_4127) <=> H+ (s_0794) + 2',3'-cyclic CMP (s_4126)  (cytoplasm)

132. Methanol diffusion (r_4391)
   methanol (s_4123) => methanol (s_4124)  (cytoplasm)

133. alpha-Methyl-D-glucoside transport via proton symport (r_4392)
   H+ (s_0796) + methyl alpha-D-glucopyranoside (s_4125) <=> H+ (s_0794) + methyl alpha-D-glucopyranoside (s_4122)  (cytoplasm)

134. D-tagatose uptake via diffusion (r_4395)
   D-tagatose (s_4130) <=> D-tagatose (s_4128)  (cytoplasm)
   Genes: HXT15 [YDL245C] or HXT7 [YDR342C] or HXT6 [YDR343C] or HXT3 [YDR345C] or HXT13 [YEL069C] or HXT10 [YFL011W] or HXT4 [YHR092C] or HXT1 [YHR094C] or HXT5 [YHR096C] or HXT8 [YJL214W] or HXT9 [YJL219W] or HXT16 [YJR158W] or HXT2 [YMR011W] or HXT17 [YNR072W] or HXT11 [YOL156W]
   Note: added after the Biolog update (PR #149); D-tagatose_C Source

135. glycerol 1-phosphate transport (r_4405)
   glycerol 1-phosphate (s_4049) <=> glycerol 1-phosphate (s_4048)  (cytoplasm)
   Note: added after the Biolog update (PR #149); glycerol 1-phosphate_P Source

136. D-O-Phosphoserine transport in/out via proton symport (r_4406)
   H+ (s_0796) + O-phosphonatooxy-D-serine(2-) (s_4078) <=> H+ (s_0794) + O-phosphonatooxy-D-serine(2-) (s_4077)  (cytoplasm)

137. L-Cysteate transport via proton symport (r_4419)
   H+ (s_0796) + L-cysteate (s_4139) <=> H+ (s_0794) + L-cysteate (s_4138)  (cytoplasm)

138. 2-Hydroxyethanesulfonate transport via proton symport (r_4421)
   H+ (s_0796) + 2-hydroxyethane-1-sulfonate (s_4116) <=> H+ (s_0794) + 2-hydroxyethane-1-sulfonate (s_4115)  (cytoplasm)

139. 3-Oxalomalate transport via proton symport (r_4422)
   H+ (s_0796) + 3-oxalomalate(3-) (s_4137) <=> H+ (s_0794) + 3-oxalomalate(3-) (s_4136)  (cytoplasm)

140. N-Acetylmethionine transport via proton symport (r_4427)
   H+ (s_0796) + N(alpha)-acetyl-L-methionine (s_4135) <=> H+ (s_0794) + N(alpha)-acetyl-L-methionine (s_4134)  (cytoplasm)

141. Phosphotyrosine transport via proton symport (r_4428)
   H+ (s_0796) + O(4)-phospho-L-tyrosine (s_4097) <=> H+ (s_0794) + O(4)-phospho-L-tyrosine (s_4096)  (cytoplasm)

142. thymidine 3-monophosphate transport (r_4433)
   thymidine 3'-monophosphate (s_4045) <=> thymidine 3'-monophosphate (s_4044)  (cytoplasm)
   Note: added after the Biolog update (PR #149); thymidine 3'-monophosphate_P Source

143. thymidine 5-monophosphate transport (r_4434)
   thymidine 5'-monophosphate (s_4047) <=> thymidine 5'-monophosphate (s_4046)  (cytoplasm)
   Note: added after the Biolog update (PR #149); thymidine 5'-monophosphate_P Source

144. 23cGMP transport via diffusion (extracellular to periplasm) (r_4443)
   2',3'-cyclic GMP (s_4095) <=> 2',3'-cyclic GMP (s_4094)  (cytoplasm)

145. D-Glycerate 2-phosphate transport in/out via proton symport (r_4444)
   H+ (s_0796) + 2-phospho-D-glyceric acid (s_4141) <=> 2-phospho-D-glyceric acid (s_0188) + H+ (s_0794)  (cytoplasm)

146. 3-Phospho-D-glycerate transport in/out via proton symport (r_4445)
   H+ (s_0796) + 3-phosphonato-D-glycerate(3-) (s_4142) <=> 3-phosphonato-D-glycerate(3-) (s_0260) + H+ (s_0794)  (cytoplasm)

147. D-glucose 1-phosphate transport via diffusion (r_4446)
   D-glucose 1-phosphate (s_4145) <=> D-glucose 1-phosphate (s_0567)  (cytoplasm)

148. carbamoyl phosphate nuclear transport via diffusion (r_4447)
   carbamoyl phosphate (s_4146) <=> carbamoyl phosphate (s_0455)  (cytoplasm)

149. O-Phospho-L-serine transport in via proton symport (r_4450)
   H+ (s_0796) + 3-phospho-serine (s_4147) <=> 3-phospho-serine (s_0259) + H+ (s_0794)  (cytoplasm)

150. GMP transport via proton symport (r_4451)
   H+ (s_0796) + GMP (s_4148) <=> GMP (s_0782) + H+ (s_0794)  (cytoplasm)

151. myo-inositol phosphate transport via diffusion (extracellular to periplasm) (r_4452)
   myo-inositol hexakisphosphate (s_4149) <=> myo-inositol hexakisphosphate (s_1158)  (cytoplasm)

152. D-glucose 6-phosphate transport (r_4453)
   D-glucose 6-phosphate (s_4150) <=> D-glucose 6-phosphate (s_0568)  (cytoplasm)

153. UMP transport (r_4454)
   UMP (s_4151) <=> UMP (s_1545)  (cytoplasm)

154. Phosphoenolpyruvate transport in via proton symport (r_4455)
   H+ (s_0796) + phosphoenolpyruvate (s_4152) <=> H+ (s_0794) + phosphoenolpyruvate (s_1360)  (cytoplasm)

155. Mannose 6-phosphate transport via diffusion (extracellular to periplasm) (r_4456)
   D-mannose 6-phosphate (s_4153) <=> D-mannose 6-phosphate (s_0574)  (cytoplasm)

156. 6-Phospho-D-gluconate transport in/out via proton symport (r_4458)
   H+ (s_0796) + 6-phospho-D-gluconate (s_4155) <=> 6-phospho-D-gluconate (s_0340) + H+ (s_0794)  (cytoplasm)

157. MAN1P transport in/out via proton symport (r_4459)
   H+ (s_0796) + D-mannose 1-phosphate (s_4156) <=> D-mannose 1-phosphate (s_0573) + H+ (s_0794)  (cytoplasm)

158. Pyrophosphate transport in via proton symport (r_4460)
   2 H+ (s_0796) + diphosphate (s_4157) <=> diphosphate (s_0633) + 2 H+ (s_0794)  (cytoplasm)

159. Choline phosphate intracellular transport (r_4461)
   choline phosphate (s_4158) <=> choline phosphate (s_0514)  (cytoplasm)
   Note: added after the Biolog update (PR #149); choline phosphate_P Source

160. thiosulfate transport (r_4462)
   thiosulfate (s_4159) <=> thiosulfate (s_4113)  (cytoplasm)

161. AMP transport in/out via proton symport (r_4463)
   H+ (s_0796) + AMP (s_4160) <=> AMP (s_0423) + H+ (s_0794)  (cytoplasm)

162. 23cAMP transport via diffusion (extracellular to periplasm) (r_4464)
   2',3'-cyclic AMP (s_4161) <=> 2',3'-cyclic AMP (s_0131)  (cytoplasm)

163. Adenosine- 2'-Monophosphate transport in via proton symport (r_4465)
   H+ (s_0796) + adenosine 2'-phosphate (s_4162) <=> adenosine 2'-phosphate (s_0389) + H+ (s_0794)  (cytoplasm)

164. CMP transport in/out via proton symport (r_4466)
   H+ (s_0796) + CMP (s_4163) <=> CMP (s_0526) + H+ (s_0794)  (cytoplasm)

165. D-glucosamine transport via diffusion (extracellular to periplasm) (r_4467)
   D-Glucosamine (s_4164) <=> D-Glucosamine (s_3953)  (cytoplasm)

166. L-Citrulline transport in via proton symport (r_4469)
   H+ (s_0796) + L-citrulline (s_4166) <=> H+ (s_0794) + L-citrulline (s_0979)  (cytoplasm)
   Genes: GAP1 [YKR039W]

167. Dihydroxyacetone transport via facilitated diffusion (r_4470)
   glycerone (s_4167) <=> glycerone (s_0771)  (cytoplasm)

168. N-acetyl-L-glutamate transport (r_4475)
   N-acetyl-L-glutamate (s_4172) <=> N-acetyl-L-glutamate (s_4173)  (cytoplasm)
   Note: added after the Biolog update (PR #149); N-acetyl-L-glutamate_N Source

169. Lipoamide transport via proton symport (r_4477)
   H+ (s_0796) + lipoamide (s_4174) <=> H+ (s_0794) + lipoamide (s_4175)  (cytoplasm)

170. L-methionine S-oxide transport via diffusion (extracellular) (r_4478)
   L-Methionine S-oxide (s_4176) <=> L-Methionine S-oxide (s_3837)  (cytoplasm)

171. Cysteamine transport via proton antiport (r_4480)
   H+ (s_0796) + cysteamine (s_4074) <=> H+ (s_0794) + cysteamine (s_4073)  (cytoplasm)

172. Ca(2+) transport (r_4587)
   H+ (s_0796) + Ca(2+) (s_4199) <=> H+ (s_0794) + Ca(2+) (s_3880)  (cytoplasm)
   Genes: SMF1 [YOL122C]
   Note: added for BiomassUpdate (PR #174)

173. chloride transport (r_4588)
   chloride (s_4200) <=> chloride (s_3778)  (cytoplasm)
   Genes: BOR1 [YNL275W]
   Note: added for BiomassUpdate (PR #174)

174. Cu2(+) transport (r_4589)
   H+ (s_0796) + Cu2(+) (s_4201) <=> H+ (s_0794) + Cu2(+) (s_4019)  (cytoplasm)
   Genes: SMF1 [YOL122C]
   Note: added for BiomassUpdate (PR #174)

175. Mn(2+) transport (r_4590)
   H+ (s_0796) + Mn(2+) (s_4202) <=> H+ (s_0794) + Mn(2+) (s_3801)  (cytoplasm)
   Genes: ALR1 [YOL130W]
   Note: added for BiomassUpdate (PR #174)

176. Zn(2+) transport (r_4591)
   H+ (s_0796) + Zn(2+) (s_4203) <=> H+ (s_0794) + Zn(2+) (s_3822)  (cytoplasm)
   Genes: ZRT1 [YGL255W] or ZRT2 [YLR130C]
   Note: added for BiomassUpdate (PR #174)

177. Mg(2+) transport (r_4592)
   H+ (s_0796) + Mg(2+) (s_4204) <=> H+ (s_0794) + Mg(2+) (s_4013)  (cytoplasm)
   Genes: HIP1 [YGR191W] or ALR1 [YOL130W]
   Note: added for BiomassUpdate (PR #174)

178. ethyl hexanoate transport (r_4639)
   ethyl hexanoate (s_4221) <=> ethyl hexanoate (s_4226)  (cytoplasm)
   Note: added for FA ester pathways (PR #190)

179. ethyl octanoate transport (r_4640)
   ethyl octanoate (s_4222) <=> ethyl octanoate (s_4227)  (cytoplasm)
   Note: added for FA ester pathways (PR #190)

180. ethyl butanoate transport (r_4641)
   ethyl butanoate (s_4223) <=> ethyl butanoate (s_4228)  (cytoplasm)
   Note: added for FA ester pathways (PR #190)

181. hexyl acetate transport (r_4642)
   hexyl acetate (s_4224) => hexyl acetate (s_4229)  (cytoplasm)
   Note: added for FA ester pathways (PR #190)

182. ethyl decanoate transport (r_4643)
   ethyl decanoate (s_4225) => ethyl decanoate (s_4230)  (cytoplasm)
   Note: added for FA ester pathways (PR #190)

183. propanal transport, cytosol (r_4656)
   propanal (s_4232) <=> propanal (s_4236)  (cytoplasm)
   Note: added for FA ester pathways (PR #190)

184. 1-propyl alcohol transport, cytosol (r_4657)
   propanol (s_4233) <=> propanol (s_4237)  (cytoplasm)
   Note: added for FA ester pathways (PR #190)

185. methional transport, cytosol (r_4665)
   methional (s_4238) <=> methional (s_4242)  (cytoplasm)
   Note: added for FA ester pathways (PR #190)

186. methionol transport, cytosol (r_4666)
   methionol (s_4239) <=> methionol (s_4243)  (cytoplasm)
   Note: added for FA ester pathways (PR #190)

187. (4-hydroxyphenyl)acetaldehyde transport, cytosol (r_4674)
   (4-hydroxyphenyl)acetaldehyde (s_4244) <=> (4-hydroxyphenyl)acetaldehyde (s_4248)  (cytoplasm)
   Note: added for FA ester pathways (PR #190)

188. tyrosol transport, cytosol (r_4675)
   tyrosol (s_4245) <=> tyrosol (s_4249)  (cytoplasm)
   Note: added for FA ester pathways (PR #190)

189. tyrosyl acetate transport (r_4688)
   tyrosyl acetate (s_4254) => tyrosyl acetate (s_4255)  (cytoplasm)
   Note: added for FA ester pathways (PR #190)

190. methionyl acetate transport (r_4691)
   methionyl acetate (s_4256) => methionyl acetate (s_4257)  (cytoplasm)
   Note: added for FA ester pathways (PR #190)

191. propyl acetate transport (r_4694)
   propyl acetate (s_4258) => propyl acetate (s_4259)  (cytoplasm)
   Note: added for FA ester pathways (PR #190)

192. ethyl-(2S)-lactate transport (r_4726)
   ethyl (2S)-lactate (s_4271) <=> ethyl (2S)-lactate (s_4270)  (cytoplasm)
   Note: Volatile esters and polyphosphate curation (PR #337)

193. ethyl-(2R)-lactate transport (r_4728)
   ethyl (2R)-lactate (s_4273) <=> ethyl (2R)-lactate (s_4272)  (cytoplasm)
   Note: Volatile esters and polyphosphate curation (PR #337)

194. diethyl-succinate transport (r_4730)
   diethyl succinate (s_4274) <=> diethyl succinate (s_4275)  (cytoplasm)
   Note: Volatile esters and polyphosphate curation (PR #337)

195. monoethyl-succinate transport (r_4732)
   monoethyl succinate (s_4276) <=> monoethyl succinate (s_4277)  (cytoplasm)
   Note: Volatile esters and polyphosphate curation (PR #337)

196. ethyl-benzoate transport (r_4734)
   ethyl benzoate (s_4278) <=> ethyl benzoate (s_4279)  (cytoplasm)
   Note: Volatile esters and polyphosphate curation (PR #337)

197. ethyl-pyruvate transport (r_4736)
   ethyl pyruvate (s_4280) <=> ethyl pyruvate (s_4281)  (cytoplasm)
   Note: Volatile esters and polyphosphate curation (PR #337)

198. benzyl-acetate transport (r_4738)
   benzyl acetate (s_4288) <=> benzyl acetate (s_4289)  (cytoplasm)
   Note: Volatile esters and polyphosphate curation (PR #337)

199. ethyl-isobutyrate transport (r_4740)
   ethyl isobutyrate (s_4286) <=> ethyl isobutyrate (s_4287)  (cytoplasm)
   Note: Volatile esters and polyphosphate curation (PR #337)

200. ethyl-2-methylbutyrate transport (r_4742)
   ethyl 2-methylbutyrate (s_4283) <=> ethyl 2-methylbutyrate (s_4284)  (cytoplasm)
   Note: Volatile esters and polyphosphate curation (PR #337)

201. choline transport (r_1125)
   choline (s_0513) + H+ (s_0796) => choline (s_0512) + H+ (s_0794)  (cytoplasm)
   Genes: HNM1 [YGL077C]

202. Protein PNS1 (pH nine-sensitive protein 1) (r_4332)
   choline (s_0512) <=> choline (s_0513)  (cytoplasm)
   Genes: PNS1 [YOR161C]
   Note: added after new annotation (PR #142)

203. glycerol transport (r_1171)
   glycerol (s_0766) + H+ (s_0796) => glycerol (s_0765) + H+ (s_0794)  (cytoplasm)
   Genes: STL1 [YDR536W] or GUP1 [YGL084C] or GUP2 [YPL189W]

204. glycerol transport via channel (r_1172)
   glycerol (s_0765) => glycerol (s_0766)  (cytoplasm)
   Genes: AQY3 [YFL054C] or FPS1 [YLL043W]

Genes: PMP1, PMP2, PMA1, PMA2, YND1, UGA4, PUT4, FUN26, ATO3, MEP1, MEP2, MEP3, HNM1, HXT15, HXT7, HXT6, HXT3, HXT13, HXT10, HXT4, HXT1, HXT5, HXT8, HXT9, HXT16, HXT2, HXT17, HXT11, GAL2, HXT14, MPH2, STL1, MPH3, CIN10, GUP1, GUP2, AQY3, FPS1, AGP1, GAP1, TAT2, DIP5, ITR1, ITR2, FET4, FET3, CAN1, ALP1, GNP1, AGP3, AGP2, BAP2, TAT1, BAP3, HIP1, LYP1, MUP1, MUP3, TMS1, PHO89, PHO87, PHO90, PHO84, PHO91, NHX1, TRK1, TPO1, TPO4, NHA1, DUR3, SAM3, TPO2, TPO3, SUL1, SUL2, THI7, NRT1, THI72, AQY2, AQY1, FAT1, PCA1, ENA5, ENA2, ENA1, PNS1, SMF1, BOR1, ALR1, ZRT1, ZRT2